One subsystem of AGORA2 Staphylococcus aureus subsp aureus CBD 635, a genome-scale metabolic model of Staphylococcus aureus subsp aureus CBD 635, version 2.01: 23 reactions and 14 genes.

1. Carbamoyl-Phosphate Synthase (Glutamine-Hydrolysing), EC 6.3.5.5
   2 ATP + L-glutamine + H2O + Bicarbonate -> 2 ADP + Carbamoyl phosphate + L-glutamate + 2 H+ + phosphate  (cytosol)
   Genes: 1331008.3.1074_1.peg or 1331008.3.1075_4.peg

2. aspartate carbamoyltransferase, EC 2.1.3.2
   L-aspartate + Carbamoyl phosphate -> N-Carbamoyl-L-aspartate + H+ + phosphate  (cytosol)
   Genes: 1331008.3.1077_5.peg

3. Dihydroorotase, EC 3.5.2.3
   (S)-dihydroorotate + H2O <-> N-Carbamoyl-L-aspartate + H+  (cytosol)
   Genes: 1331008.3.1076_6.peg

4. CTP Synthase (Glutamine), EC 6.3.4.2
   ATP + L-glutamine + H2O + UTP -> ADP + CTP + L-glutamate + 2 H+ + phosphate  (cytosol)
   Genes: 1331008.3.2274_19.peg

5. dihydoorotic acid dehydrogenase (quinone8), EC 1.3.5.2
   (S)-dihydroorotate + Ubiquinone-8 -> Orotate + Ubiquinol-8  (cytosol)
   Genes: 1331008.3.775_12.peg

6. Orotidine-5-phosphate pyrophosphate phosphoribosyltransferase, EC 2.4.2.10
   Orotate + 5-Phospho-alpha-D-ribose 1-diphosphate -> Orotidine 5-phosphate + Diphosphate  (cytosol)
   Genes: 1331008.3.1072_13.peg

7. Orotidine-5-Phosphate Decarboxylase, EC 4.1.1.23
   H+ + Orotidine 5-phosphate -> CO2 + UMP  (cytosol)
   Genes: 1331008.3.1073_14.peg

8. dihydroorotic acid (menaquinone-8), EC 1.3.5.2
   (S)-dihydroorotate + Menaquinone 8 -> Menaquinol 8 + Orotate  (cytosol)
   Genes: 1331008.3.775_12.peg

9. Uridine Kinase (ATP:Uridine), EC 2.7.1.213, 2.7.1.48
   ATP + Uridine -> ADP + H+ + UMP  (cytosol)
   Genes: L230_RS21050

10. cytidine kinase (dCTP:Cytidine), EC 2.7.1.48
   Cytidine + dCTP -> CMP + dCDP + H+  (cytosol)
   Genes: L230_RS21050

11. cytidine kinase (dUTP:Cytidine), EC 2.7.1.48
   Cytidine + dUTP -> CMP + dUDP + H+  (cytosol)
   Genes: L230_RS21050

12. cytidine kinase (dATP:Cytidine), EC 2.7.1.48
   Cytidine + dATP -> CMP + dADP + H+  (cytosol)
   Genes: L230_RS21050

13. cytidine kinase (dGTP:Cytidine), EC 2.7.1.48
   Cytidine + dGTP -> CMP + dGDP + H+  (cytosol)
   Genes: L230_RS21050

14. cytidine kinase (dTTP:Cytidine), EC 2.7.1.48
   Cytidine + dTTP -> CMP + dTDP + H+  (cytosol)
   Genes: L230_RS21050

15. uridine kinase (GTP:Uridine), EC 2.7.1.48
   GTP + Uridine -> GDP + H+ + UMP  (cytosol)
   Genes: L230_RS21050

16. uridine kinase (ITP:Uridine), EC 2.7.1.48
   ITP(3-) + Uridine -> H+ + IDP(3-) + UMP  (cytosol)
   Genes: L230_RS21050

17. uridine kinase (UTP:Uridine), EC 2.7.1.48
   Uridine + UTP -> H+ + UDP + UMP  (cytosol)
   Genes: L230_RS21050

18. uridine kinase (dCTP:Uridine), EC 2.7.1.48
   dCTP + Uridine -> dCDP + H+ + UMP  (cytosol)
   Genes: L230_RS21050

19. uridine kinase (dUTP:Uridine), EC 2.7.1.48
   dUTP + Uridine -> dUDP + H+ + UMP  (cytosol)
   Genes: L230_RS21050

20. uridine kinase (dATP:Uridine), EC 2.7.1.48
   dATP + Uridine -> dADP + H+ + UMP  (cytosol)
   Genes: L230_RS21050

21. uridine kinase (dGTP:Uridine), EC 2.7.1.48
   dGTP + Uridine -> dGDP + H+ + UMP  (cytosol)
   Genes: L230_RS21050

22. uridine kinase (dTTP:Uridine), EC 2.7.1.48
   dTTP + Uridine -> dTDP + H+ + UMP  (cytosol)
   Genes: L230_RS21050

23. yUMP synthetase, EC 4.2.1.70
   alpha-D-Ribose 5-phosphate + uracil <-> H2O + Pseudouridine 5-phosphate  (cytosol)
   Genes: (L230_RS16115 and L230_RS19885) or (unknown gene and L230_RS20255 and unknown gene and L230_RS15085 and L230_RS21630 and unknown gene)

Genes: 1331008.3.1077_5.peg, 1331008.3.1074_1.peg, 1331008.3.1075_4.peg, 1331008.3.2274_19.peg, 1331008.3.775_12.peg, 1331008.3.1076_6.peg, 1331008.3.1073_14.peg, 1331008.3.1072_13.peg, L230_RS21050, L230_RS16115, L230_RS19885, L230_RS20255, L230_RS15085, L230_RS21630

Subsystem: Pyrimidine synthesis